Peptide metabolism in Clostridiales sp. 1_7_47FAA
Subsystem of AGORA 1.03 Clostridiales sp. 1_7_47FAA, a genome-scale metabolic model of Clostridiales sp. 1_7_47FAA. It holds 18 reactions and 5 genes.

- L-alanyl-L-aspartate + H2O <=> L-alanine + L-aspartate(1-) in the cytosol. Hydrolysis of L-alanyl-L-aspartate, encoded by 457421.5.peg.1217 or 457421.5.peg.2585 or 457421.5.peg.4243 or 457421.5.peg.5641 or 457421.5.peg.740.
- L-alanyl-L-glutamine + H2O <=> L-alanine + L-glutamine in the cytosol. Hydrolysis of L-alanyl-L-glutamine, encoded by 457421.5.peg.1217 or 457421.5.peg.2585 or 457421.5.peg.4243 or 457421.5.peg.5641 or 457421.5.peg.740.
- L-alanyl-L-glutamate + H2O <=> L-alanine + L-glutamate(1-) in the cytosol. Hydrolysis of L-alanyl-L-glutamate, encoded by 457421.5.peg.1217 or 457421.5.peg.2585 or 457421.5.peg.4243 or 457421.5.peg.5641 or 457421.5.peg.740.
- L-alanylglycine + H2O <=> L-alanine + Glycine in the cytosol. Hydrolysis of L-alanylglycine, encoded by 457421.5.peg.1217 or 457421.5.peg.2585 or 457421.5.peg.4243 or 457421.5.peg.5641 or 457421.5.peg.740.
- L-alanyl-L-histidine + H2O <=> L-alanine + L-histidine in the cytosol. Hydrolysis of L-alanyl-L-histidine, encoded by 457421.5.peg.1217 or 457421.5.peg.2585 or 457421.5.peg.4243 or 457421.5.peg.5641 or 457421.5.peg.740.
- L-alanyl-L-leucine + H2O <=> L-alanine + L-leucine in the cytosol. Hydrolysis of L-alanyl-L-leucine, encoded by 457421.5.peg.1217 or 457421.5.peg.2585 or 457421.5.peg.4243 or 457421.5.peg.5641 or 457421.5.peg.740.
- L-alanyl-L-threonine + H2O <=> L-alanine + L-threonine in the cytosol. Hydrolysis of L-alanyl-L-threonine, encoded by 457421.5.peg.1217 or 457421.5.peg.2585 or 457421.5.peg.4243 or 457421.5.peg.5641 or 457421.5.peg.740.
- H2O + L-methionyl-L-alanine <=> L-alanine + L-methionine in the cytosol. Hydrolysis of L-methionyl-L-alanine, encoded by 457421.5.peg.1217 or 457421.5.peg.2585 or 457421.5.peg.4243 or 457421.5.peg.5641 or 457421.5.peg.740.
- Glycyl-L-methionine + H2O <=> Glycine + L-methionine in the cytosol. Hydrolysis of Glycyl-L-methionine, encoded by 457421.5.peg.1217 or 457421.5.peg.2585 or 457421.5.peg.4243 or 457421.5.peg.5641 or 457421.5.peg.740.
- Glycyl-L-asparagine + H2O <=> L-asparagine + Glycine in the cytosol. Hydrolysis of Glycyl-L-asparagine, encoded by 457421.5.peg.1217 or 457421.5.peg.2585 or 457421.5.peg.4243 or 457421.5.peg.5641 or 457421.5.peg.740.
- Glycyl-L-aspartate + H2O <=> L-aspartate(1-) + Glycine in the cytosol. Hydrolysis of Glycyl-L-aspartate, encoded by 457421.5.peg.1217 or 457421.5.peg.2585 or 457421.5.peg.4243 or 457421.5.peg.5641 or 457421.5.peg.740.
- Glycyl-L-glutamine + H2O <=> L-glutamine + Glycine in the cytosol. Hydrolysis of Glycyl-L-glutamine, encoded by 457421.5.peg.1217 or 457421.5.peg.2585 or 457421.5.peg.4243 or 457421.5.peg.5641 or 457421.5.peg.740.
- Glycyl-L-glutamate + H2O <=> L-glutamate(1-) + Glycine in the cytosol. Hydrolysis of Glycyl-L-glutamate, encoded by 457421.5.peg.1217 or 457421.5.peg.2585 or 457421.5.peg.4243 or 457421.5.peg.5641 or 457421.5.peg.740.
- Glycylleucine + H2O <=> Glycine + L-leucine in the cytosol. Hydrolysis of Glycylleucine (EC 3.4.11.2), encoded by 457421.5.peg.1217 or 457421.5.peg.2585 or 457421.5.peg.4243 or 457421.5.peg.5641 or 457421.5.peg.740.
- Glycylphenylalanine + H2O <=> Glycine + L-phenylalanine in the cytosol. Hydrolysis of Glycylphenylalanine (EC 3.4.11.2, 3.4.13), encoded by 457421.5.peg.1217 or 457421.5.peg.2585 or 457421.5.peg.4243 or 457421.5.peg.5641 or 457421.5.peg.740.
- Glycylproline + H2O <=> Glycine + L-proline in the cytosol. Hydrolysis of Prolylglycine (EC 3.4.13.18), encoded by 457421.5.peg.1217 or 457421.5.peg.2585 or 457421.5.peg.4243 or 457421.5.peg.5641 or 457421.5.peg.740.
- Glycyl-L-tyrosine + H2O <=> Glycine + L-tyrosine in the cytosol. Hydrolysis of Glycyl-L-tyrosine, encoded by 457421.5.peg.1217 or 457421.5.peg.2585 or 457421.5.peg.4243 or 457421.5.peg.5641 or 457421.5.peg.740.
- Gly-Cys + H2O => L-cysteine + Glycine in the cytosol. Gly-Cys aminopeptidase, encoded by 457421.5.peg.1217 or 457421.5.peg.2585 or 457421.5.peg.4243 or 457421.5.peg.5641 or 457421.5.peg.740.